Gut microbiome atlas model msp_0884, a genome-scale metabolic model of Veillonella atypica (metagenomic species pangenome msp_0884): subsystems with one or two reactions
The model file names no subsystems; reactions are grouped by the subsystem or pathway that their identifiers have in BiGG, VMH, KEGG or MetaCyc, so a group may be only a fragment of its pathway.

1. Pyrophosphate phosphohydrolase, EC 3.6.1.1
   H2O + PPi => 2 Phosphate + 2 H+  (cytosol)
Subsystem: (aminomethyl)phosphonate degradation

1. pyruvate:NAD+ 2-oxidoreductase (CoA-acetylating), EC 1.2.4.1, 1.8.1.4, 2.3.1.12, 1.2.1.51
   NAD + CoA + Pyruvate => NADH + CO2 + Acetyl-CoA  (cytosol)
Subsystem: pyruvate fermentation to acetate and lactate I

1. Superoxide:superoxide oxidoreductase, EC 1.15.1.1
   2 O2- => O2 + H2O2  (cytosol)
Subsystem: superoxide radicals degradation

1. (3S)-Citryl-CoA oxaloacetate-lyase, EC 4.1.3.34
   Acetyl-CoA + Oxaloacetate => (3S)-Citryl-CoA  (cytosol)
2. succinate:NAD+ oxidoreductase, EC 1.3.1.6
   NADH + H+ + Fumarate => NAD + Succinate  (cytosol)
Subsystem: Carbon fixation pathways in prokaryotes

1. (S)-3-Hydroxy-3-methylglutaryl-CoA acetoacetate-lyase, EC 4.1.3.4
   HMG-CoA <=> Acetyl-CoA + Acetoacetate  (cytosol)
2. Succinyl-CoA:3-oxo-acid CoA-transferase, EC 2.8.3.5
   Succinyl-CoA + Acetoacetate <=> Succinate + Acetoacetyl-CoA  (cytosol)
Subsystem: Synthesis and degradation of ketone bodies

1. GTP 7,8-8,9-dihydrolase, EC 3.5.4.16
   H2O + GTP => Formate + H+ + 7,8-Dihydroneopterin 3'-triphosphate  (cytosol)
Subsystem: superpathway of chorismate metabolism

1. O-Acetyl-L-homoserine acetate-lyase (adding methanethiol), EC 2.5.1.49, 4.2.99.10
   MTTL + O-Acetyl-L-homoserine => Acetate + L-Methionine + H+  (cytosol)
Subsystem: S-methyl-5-thio-alpha-D-ribose 1-phosphate degradation II

1. 2-Phosphonoacetaldehyde phosphonohydrolase, EC 3.11.1.1
   H2O + Phosphonoacetaldehyde => Phosphate + Acetaldehyde  (cytosol)
2. acetyl-CoA:demethylphosphinothricin N-acetyltransferase, EC 2.3.1.-, 2.3.1.183
   Acetyl-CoA + Demethylphosphinothricin <=> CoA + N-Adpt  (cytosol)
Subsystem: Phosphonate and phosphinate metabolism

1. S-Adenosyl-L-methionine:catechol O-methyltransferase, EC 2.1.1.6
   S-Adenosyl-L-methionine + Catechol => S-Adenosyl-homocysteine + H+ + Guaiacol  (cytosol)
Subsystem: guaiacol biosynthesis

1. Phosphoenolpyruvate:glycerone phosphotransferase, EC 2.7.1.121
   Phosphoenolpyruvate + Glycerone => Pyruvate + Glycerone-phosphate  (cytosol)
Subsystem: glycerol degradation V

1. Acetyl-CoA:acetyl-CoA C-acetyltransferase, EC 2.3.1.9, 2.3.1.16
   CoA + 3-Oxohexanoyl-CoA => Acetyl-CoA + Butyryl-CoA  (cytosol)
Subsystem: Fatty acid elongation

1. myo-Inositol 1-phosphate phosphahydrolase, EC 3.1.3.25
   H2O + Inositol 1-phosphate => Phosphate + H+ + L-Inositol  (cytosol)
2. myo-Inositol 4-phosphate phosphahydrolase, EC 3.1.3.25
   H2O + Inositol 4-phosphate => Phosphate + H+ + L-Inositol  (cytosol)
Subsystem: Inositol phosphate metabolism

1. D-Glucosyl-N-acylsphingosine glucohydrolase, EC 3.2.1.45
   H2O + Glucocerebroside => D-Glucose + Ceramide  (cytosol)
Subsystem: Sphingolipid metabolism

1. D-Arabinose-5-phosphate ketol-isomerase, EC 5.3.1.13
   D-Arabinose5-phosphate <=> D-Ribulose5-phosphate  (cytosol)
Subsystem: superpathway of (Kdo)2-lipid A biosynthesis

1. UDP galactose:undecaprenyl-phosphate galactose phosphotransferase, EC 2.7.8.6
   UDP-galactose + Undecaprenylphosphate <=> UMP + alpha-D-Galactosyl-diphosphoundecaprenol  (cytosol)
Subsystem: succinoglycan biosynthesis

1. ATP:Sedoheptulose 7-phosphate 1-phosphotransferase, EC 2.7.1.11
   ATP + Sedoheptulose7-phosphate => ADP + Sedoheptulose 1,7-bisphosphate  (cytosol)
Subsystem: sedoheptulose bisphosphate bypass

1. L-Aspartate-4-semialdehyde hydro-lyase (adding pyruvate and, EC 4.2.1.52
   Pyruvate + L-Aspartate4-semialdehyde => 2 H2O + H+ + Dihydrodipicolinate  (cytosol)
Subsystem: L-lysine biosynthesis I

1. Hg:NADP+ oxidoreductase, EC 1.16.1.1
   NADP + Hg => NADPH + H+ + Hg2+  (cytosol)
Subsystem: phenylmercury acetate degradation

1. Cephalosporin-C acetylhdrolase, EC 3.1.1.41
   H2O + Cephalosporin C => Acetate + H+ + Deacetylcephalosporin C  (cytosol)
2. Penicillin hydrolase, EC 3.5.2.6
   H2O + Penam => H+ + Penicilloic acid  (cytosol)
Subsystem: Penicillin and cephalosporin biosynthesis

1. (R)-Propane-1,2-diol:NAD+ oxidoreductase, EC 1.1.1.77
   NADH + H+ + D-Lactaldehyde => NAD + (R)-1,2-Propanediol  (cytosol)
Subsystem: methylglyoxal degradation VI

1. 3-mercaptopyruvate:cyanide sulfurtransferase, EC 2.8.1.2
   HCN + Mercaptopyruvate <=> Pyruvate + H+ + Thiocyanate  (cytosol)
Subsystem: L-cysteine degradation III

1. O3-Acetyl-L-serine acetate-lyase (adding hydrogen sulfide), EC 2.5.1.47
   O-Acetyl-L-serine + Selenide <=> Acetate + H+ + Selenocysteine  (cytosol)
Subsystem: superpathway of seleno-compound metabolism

1. Amine:oxygen oxidoreductase (deaminating) (copper-containing), EC 1.4.3.6, 1.4.3.21
   O2 + N-Methylputrescine => NH3 + H2O2 + 1-Methylpyrrolinium  (cytosol)
2. diamine oxidase, EC 1.4.3.6, 1.4.3.21
   H2O + O2 + Cadaverine => NH3 + H2O2 + 5-Aminopentanal  (cytosol)
Subsystem: Tropane, piperidine and pyridine alkaloid biosynthesis

1. 1-Alkyl-2-acetyl-sn-glycero-3-phosphocholine acetohydrolase, EC 3.1.1.47
   H2O + 2-Acetyl-1-alkyl-sn-glycero-3-phosphocholine => Acetate + H+ + 1-Alkyl-sn-glycero-3-phosphocholine  (cytosol)
2. Acetyl-CoA:1-alkyl-sn-glycero-3-phosphate 2-O-acetyltransferase, EC 2.3.1.51
   Acyl-CoA + 1-Alkyl-sn-glycero-3-phosphate => CoA + 2-Acyl-1-alkyl-sn-glycero-3-phosphate  (cytosol)
Subsystem: Ether lipid metabolism

1. rxn03258, EC 2.1.1.6
   S-Adenosyl-L-methionine + 2-Hydroxyestrone => S-Adenosyl-homocysteine + H+ + 2-Methoxyestrone  (cytosol)
2. rxn03260, EC 2.1.1.-
   S-Adenosyl-L-methionine + 2-OH-Estradiol => S-Adenosyl-homocysteine + H+ + 2-Methoxyestradiol-17beta  (cytosol)
Subsystem: Steroid hormone biosynthesis

1. beta-D-Glucosyl-2-coumarinate glucohydrolase, EC 3.2.1.21
   H2O + beta-D-Glucosyl-2-coumarinate => D-Glucose + 2-Coumarinate  (cytosol)
2. S-adenosyl-L-methionine:caffeoyl-CoA 3-O-methyltransferase, EC 2.1.1.104
   S-Adenosyl-L-methionine + 5-Hydroxyferuloyl-CoA <=> S-Adenosyl-homocysteine + H+ + Sinapoyl-CoA  (cytosol)
Subsystem: Phenylpropanoid biosynthesis

1. rxn03639, EC 1.4.3.6, 1.4.3.21
   H2O + O2 + N-Methylputrescine => NH3 + H2O2 + 4-Methylaminobutanal  (cytosol)
Subsystem: N-methyl-Δ1-pyrrolinium cation biosynthesis

1. 2-Hydroxy-6-oxo-octa-2,4-dienoate acylhydrolase, EC 3.7.1.-
   H2O + 2-Hydroxy-6-oxo-octa-2,4-dienoate => H+ + Propionate + Oxopent-4-enoate  (cytosol)
Subsystem: Ethylbenzene degradation

1. UDP-N-acetyl-D-mannosamine:N-acetyl-beta-D-, EC 2.4.1.187
   UDP-N-acetyl-D-mannosamine + Undecaprenyl diphospho N-acetyl-glucosamine <=> UDP + N-Acetyl-beta-D-mannosaminyl-1,4-N-acetyl-D- glucosaminyldiphosphoundecaprenol  (cytosol)
Subsystem: poly(ribitol phosphate) wall teichoic acid biosynthesis I (B. subtilis)

1. FMNH2:NAD+ oxidoreductase, EC 1.5.1.29
   NADH + FMN + H+ => NAD + FMNH2  (cytosol)
2. FMNH2:NADP+ oxidoreductase, EC 1.5.1.29
   NADPH + FMN + H+ => NADP + FMNH2  (cytosol)
Subsystem: Butirosin and neomycin biosynthesis

1. mycothiol:NAD+ oxidoreductase, EC 1.8.1.15
   NADH + H+ + Mycothione => NAD + 2 Mycothiol  (cytosol)
2. mycothiol:NADP+ oxidoreductase, EC 1.8.1.15
   NADP + 2 Mycothiol <=> NADPH + H+ + Mycothione  (cytosol)
Subsystem: arsenate detoxification III (mycothiol)

1. 2-Hydroxy-5-methyl-cis,cis-muconic-semialdehyde formylhydrolase, EC 3.7.1.9
   H2O + 2-Hydroxy-5-methyl-cis,cis-muconic semialdehyde => Formate + H+ + 2-Hydroxy-cis-hex-2,4-dienoate  (cytosol)
Subsystem: Xylene degradation

1. Aldehyde:NAD+ oxidoreductase, EC 1.2.1.3
   H2O + NAD + Perillaldehyde => NADH + 2 H+ + Perillic acid  (cytosol)
Subsystem: Limonene and pinene degradation

1. sedoheptulose-7-phosphate:D-glyceraldehyde-3-phosphate, EC 2.2.1.1
   ribose-5-phosphate + Aminofructose 6-phosphate => Sedoheptulose7-phosphate + Iminoerythrose 4-phosphate  (cytosol)
Subsystem: Biosynthesis of ansamycins

1. alcohol:NAD+ oxidoreductase, EC 1.1.1.1
   NADH + H+ + 1-Naphthaldehyde => NAD + 1-Naphthalenemethanol  (cytosol)
2. alcohol:NAD+ oxidoreductase, EC 1.1.1.1
   NADH + H+ + 2-Naphthaldehyde => NAD + (2-Naphthyl)methanol  (cytosol)
Subsystem: Naphthalene degradation

1. S-adenosyl-L-methionine:precorrin-1 C-methyltransferase, EC 2.1.1.107
   S-Adenosyl-homocysteine + H+ + Precorrin 2 => S-Adenosyl-L-methionine + Precorrin 1  (cytosol)
2. S-adenosyl-L-methionine:uroporphyrinogen-III C-methyltransferase, EC 2.1.1.107
   S-Adenosyl-homocysteine + H+ + Precorrin 1 => S-Adenosyl-L-methionine + UroporphyrinogenIII  (cytosol)
Subsystem: adenosylcobalamin biosynthesis II (aerobic)

1. 5,6,7,8-tetrahydropteridine:NADH+ oxidoreductase, EC 1.5.1.34
   NAD + Tetrahydropteridine => NADH + H+ + Dihydropteridine  (cytosol)
2. 5,6,7,8-tetrahydropteridine:NADPH+ oxidoreductase, EC 1.5.1.34
   NADP + Tetrahydropteridine => NADPH + H+ + Dihydropteridine  (cytosol)
Subsystem: tetrahydropteridine recycling

1. fatty-acid--CoA ligase (tetradecanoate), EC 6.2.1.3
   ATP + CoA + H+ + Myristic acid => PPi + AMP + Myristoyl-CoA  (cytosol)
Subsystem: long-chain fatty acid activation

1. GDPmannose:dolichyl-phosphate O-beta-D-mannosyltransferase, EC 2.4.1.83
   GDP-mannose + Dolichyl phosphate <=> GDP + Dolichyl phosphate D-mannose  (cytosol)
Subsystem: N-Glycan biosynthesis

1. N-Acetyl-D-galactosaminyl-(N-acetylneuraminyl)-D-galactosyl-D-, EC 3.2.1.52
   H2O + GM2 => N-Acetyl-D-chondrosamine + GM3  (cytosol)
Subsystem: Glycosphingolipid biosynthesis - ganglio series

1. rxn07456, EC 6.3.5.5
   2 ATP + NH3 + H2CO3 => 2 ADP + Phosphate + H+ + Carbamoylphosphate  (cytosol)
Subsystem: UREA CYCLE

1. rxn07573, EC 1.1.1.-
   NADPH + H+ + 3-Oxostearoyl-CoA => NADP + 3-Hydroxystearoyl-CoA  (cytosol)
Subsystem: Biosynthesis of unsaturated fatty acids

1. UDP-N-acetylglucosamine:undecaprenylphosphate N-acetylglucosamine -1-phosphate transferase, EC 2.7.8.33
   UDP-N-acetylglucosamine + Undecaprenylphosphate <=> UMP + Undecaprenyl diphospho N-acetyl-glucosamine  (cytosol)
Subsystem: enterobacterial common antigen biosynthesis

1. 2-Oxogluterate dehydrogenase, EC 1.2.4.2, 1.8.1.4, 2.3.1.61
   NAD + CoA + 2-Oxoglutarate => NADH + CO2 + Succinyl-CoA  (cytosol)
Subsystem: superpathway of cytosolic glycolysis (plants), pyruvate dehydrogenase and TCA cycle

1. enoyl-[acyl-carrier-protein] reductase (NADH) (n-C16:0), EC 1.3.1.9
   NADH + H+ + (2E)-Hexadecenoyl-[acp] => NAD + Palmitoyl-ACP  (cytosol)
Subsystem: superpathway of fatty acid biosynthesis II (plant)

1. ketol-acid reductoisomerase (2-Acetolactate), EC 1.1.1.86
   NADPH + H+ + 2-Aceto-2-hydroxybutanoate => NADP + 2,3-Dihydroxy-3-methylvalerate  (cytosol)
Subsystem: superpathway of branched chain amino acid biosynthesis

1. stearoyl-glycerol-3-phosphate O-acyltransferase, EC 2.3.1.15
   Glycerol-3-phosphate + strcoa => CoA + 1-octadecanoyl-sn-glycerol 3-phosphate  (cytosol)
Subsystem: superpathway of phospholipid biosynthesis I (bacteria)

1. retinol: NADP+ oxidoreductase, EC 1.1.1.-, 1.1.1.300
   NADPH + H+ + Retinal => NADP + Retinol  (cytosol)
2. rxn11894, EC 1.1.1.-
   NADP + 9-cis-Retinol <=> NADPH + H+ + 9-cis-Retinal  (cytosol)
Subsystem: Retinol metabolism

1. protein N6-(octanoyl)lysine:sulfur sulfurtransferase, EC 2.8.1.8
   2 S-Adenosyl-L-methionine + 2 S + Protein N6-(octanoyl)lysine => 2 L-Methionine + 2 5'-Deoxyadenosine + Protein N6-(lipoyl)lysine  (cytosol)
Subsystem: Lipoic acid metabolism

1. S-sulfanylglutathione:oxygen oxidoreductase, EC 1.13.11.18
   H2O + O2 + S-Sulfanylglutathione => GSH + Sulfite  (cytosol)
Subsystem: sulfide oxidation III (persulfide dioxygenase)

1. 2-dehydro-L-idonate:NADP+ 5-oxidoreductase, EC 1.1.1.274
   NADP + L-Sorbosonate <=> NADPH + H+ + 2,5-diketo-D-gluconate  (cytosol)
Subsystem: ketogluconate metabolism

1. ATP synthase (four protons for one ATP) (periplasm), EC 3.6.3.14, 7.1.2.2
   ADP [cytosol] + Phosphate [cytosol] + 4 H+ [extracellularC] => H2O [cytosol] + ATP [cytosol] + 3 H+ [cytosol]
Subsystem: ATP biosynthesis

1. 4-Methyl-2-oxopentanoate:NAD+ oxidoreductase, EC 1.2.1.25
   ADP + Phosphate + Isovaleryl-CoA => ATP + CoA + Isovaleric acid  (cytosol)
Subsystem: L-leucine degradation I